Metabolic pathways - Rugositalea oryzae (part 3 of 9)
KEGG pathway rhz01100
Organism: Rugositalea oryzae (Prokaryotes > Bacteria > Alphaproteobacteria > Rugositalea)
The steps and any description are KEGG's general ones. This genome's genes are matched to them by orthology.

[Ornithine-ammonia cycle (module M00978, complete in this genome)]
1) Ammonia <=> L-Glutamine. ATP + L-Glutamate + Ammonia <=> ADP + Orthophosphate + L-Glutamine (R00253, EC 6.3.1.2). Catalysed by glutamine synthetase: RHPLAN_00630, RHPLAN_15980, RHPLAN_26430, RHPLAN_38390.
2) L-Glutamine <=> Carbamoyl phosphate. 2 ATP + L-Glutamine + HCO3- + H2O <=> 2 ADP + Orthophosphate + L-Glutamate + Carbamoyl phosphate (R00575, EC 6.3.5.5). Catalysed by carbamoyl-phosphate synthase large subunit: RHPLAN_19120; carbamoyl-phosphate synthase small subunit: RHPLAN_19230.
3) Carbamoyl phosphate <=> L-Citrulline. Carbamoyl phosphate + L-Ornithine <=> Orthophosphate + L-Citrulline (R01398, EC 2.1.3.3). Catalysed by ornithine carbamoyltransferase: RHPLAN_64680.
4) L-Citrulline <=> N-(L-Arginino)succinate. ATP + L-Citrulline + L-Aspartate <=> AMP + Diphosphate + N-(L-Arginino)succinate (R01954, EC 6.3.4.5). Catalysed by argininosuccinate synthase: RHPLAN_04320.
5) N-(L-Arginino)succinate <=> L-Arginine. N-(L-Arginino)succinate <=> Fumarate + L-Arginine (R01086, EC 4.3.2.1). Catalysed by argininosuccinate lyase: RHPLAN_11980.
6) L-Arginine <=> CO2 + Ammonia. L-Arginine + 2 H2O <=> L-Ornithine + CO2 + 2 Ammonia (R13308, EC 3.5.3.27). Catalysed by arginine dihydrolase: RHPLAN_25450, RHPLAN_41360.

[Guanine ribonucleotide biosynthesis, IMP => GDP,GTP (module M00050, complete in this genome)]
1) IMP <=> Xanthosine 5'-phosphate. IMP + NAD+ + H2O <=> Xanthosine 5'-phosphate + NADH + H+ (R01130, EC 1.1.1.205). Catalysed by IMP dehydrogenase: RHPLAN_45520.
2) Xanthosine 5'-phosphate <=> GMP. ATP + Xanthosine 5'-phosphate + Ammonia <=> AMP + Diphosphate + GMP (R01230, EC 6.3.5.2). Catalysed by GMP synthase (glutamine-hydrolysing): RHPLAN_04050, RHPLAN_45420, RHPLAN_61840. Alternatively: ATP + Xanthosine 5'-phosphate + L-Glutamine + H2O <=> AMP + Diphosphate + GMP + L-Glutamate (R01231, EC 6.3.5.2). Catalysed by GMP synthase (glutamine-hydrolysing): RHPLAN_04050, RHPLAN_45420, RHPLAN_61840.
3) GMP <=> GDP. ATP + GMP <=> ADP + GDP (R00332, EC 2.7.4.8). Catalysed by guanylate kinase: RHPLAN_44860.
4) GDP <=> GTP. ATP + GDP <=> ADP + GTP (R00330, EC 2.7.4.6). Catalysed by nucleoside-diphosphate kinase: RHPLAN_44740.

[Pyrimidine ribonucleotide biosynthesis, UMP => UDP/UTP,CDP/CTP (module M00052, complete in this genome)]
1) UMP <=> UDP. ATP + UMP <=> ADP + UDP (R00158, EC 2.7.4.22). Catalysed by uridylate kinase: RHPLAN_39070.
2) UDP <=> UTP. ATP + UDP <=> ADP + UTP (R00156, EC 2.7.4.6). Catalysed by nucleoside-diphosphate kinase: RHPLAN_44740.
3) UTP <=> CTP. ATP + UTP + Ammonia <=> ADP + Orthophosphate + CTP (R00571, EC 6.3.4.2). Catalysed by CTP synthase: RHPLAN_39360. Alternatively: ATP + UTP + L-Glutamine + H2O <=> ADP + Orthophosphate + CTP + L-Glutamate (R00573, EC 6.3.4.2). Catalysed by CTP synthase: RHPLAN_39360.
4) CTP <=> CDP. ATP + CDP <=> ADP + CTP (R00570, EC 2.7.4.6). Catalysed by nucleoside-diphosphate kinase: RHPLAN_44740.

[ADP-LDmanHep biosynthesis, sedoheptulose-7P => ADP-LDmanHep (module M00064, complete in this genome)]
1) Sedoheptulose 7-phosphate <=> D-glycero-beta-D-manno-Heptose 7-phosphate (R05645, EC 5.3.1.28). Catalysed by D-sedoheptulose 7-phosphate isomerase: RHPLAN_50650.
2) D-glycero-beta-D-manno-Heptose 7-phosphate <=> D-glycero-beta-D-manno-Heptose 1,7-bisphosphate. ATP + D-glycero-beta-D-manno-Heptose 7-phosphate <=> ADP + D-glycero-beta-D-manno-Heptose 1,7-bisphosphate (R05646, EC 2.7.1.167). Catalysed by D-beta-D-heptose 7-phosphate kinase / D-beta-D-heptose 1-phosphate adenosyltransferase: RHPLAN_50620.
3) D-glycero-beta-D-manno-Heptose 1,7-bisphosphate <=> D-glycero-beta-D-manno-Heptose 1-phosphate. D-glycero-beta-D-manno-Heptose 1,7-bisphosphate + H2O <=> D-glycero-beta-D-manno-Heptose 1-phosphate + Orthophosphate (R05647, EC 3.1.3.82). Catalysed by D-glycero-D-manno-heptose 1,7-bisphosphate phosphatase: RHPLAN_50660.
4) D-glycero-beta-D-manno-Heptose 1-phosphate <=> ADP-D-glycero-beta-D-manno-heptose. ATP + D-glycero-beta-D-manno-Heptose 1-phosphate <=> Diphosphate + ADP-D-glycero-beta-D-manno-heptose (R05644, EC 2.7.7.70). Catalysed by D-beta-D-heptose 7-phosphate kinase / D-beta-D-heptose 1-phosphate adenosyltransferase: RHPLAN_50620.
5) ADP-D-glycero-beta-D-manno-heptose <=> ADP-L-glycero-beta-D-manno-heptose (R05176, EC 5.1.3.20). Catalysed by ADP-L-glycero-D-manno-heptose 6-epimerase: RHPLAN_50630.

[Coenzyme A biosynthesis, pantothenate => CoA (module M00120, complete in this genome)]
1) Pantothenate <=> D-4'-Phosphopantothenate. ATP + Pantothenate <=> ADP + D-4'-Phosphopantothenate (R03018, EC 2.7.1.33). Catalysed by type I pantothenate kinase: RHPLAN_02700.
2) D-4'-Phosphopantothenate <=> (R)-4'-Phosphopantothenoyl-L-cysteine. CTP + D-4'-Phosphopantothenate + L-Cysteine <=> CMP + Diphosphate + (R)-4'-Phosphopantothenoyl-L-cysteine (R04231, EC 6.3.2.5). Catalysed by phosphopantothenoylcysteine decarboxylase / phosphopantothenate---cysteine ligase: RHPLAN_03430.
3) (R)-4'-Phosphopantothenoyl-L-cysteine <=> Pantetheine 4'-phosphate. (R)-4'-Phosphopantothenoyl-L-cysteine <=> Pantetheine 4'-phosphate + CO2 (R03269, EC 4.1.1.36). Catalysed by phosphopantothenoylcysteine decarboxylase / phosphopantothenate---cysteine ligase: RHPLAN_03430.
4) Pantetheine 4'-phosphate <=> Dephospho-CoA. ATP + Pantetheine 4'-phosphate <=> Diphosphate + Dephospho-CoA (R03035, EC 2.7.7.3). Catalysed by pantetheine-phosphate adenylyltransferase: RHPLAN_35090.
5) Dephospho-CoA <=> CoA. ATP + Dephospho-CoA <=> ADP + CoA (R00130, EC 2.7.1.24). Catalysed by dephospho-CoA kinase: RHPLAN_02480.

[Biotin biosynthesis, pimeloyl-ACP/CoA => biotin (module M00123, complete in this genome)]
1) Pimeloyl-[acyl-carrier protein] <=> 8-Amino-7-oxononanoate. Pimeloyl-[acyl-carrier protein] + L-Alanine <=> 8-Amino-7-oxononanoate + Acyl-carrier protein + CO2 (R10124, EC 2.3.1.47). Catalysed by 8-amino-7-oxononanoate synthase: RHPLAN_35950.
2) New starting compound: Pimeloyl-CoA <=> 8-Amino-7-oxononanoate. Pimeloyl-CoA + L-Alanine <=> 8-Amino-7-oxononanoate + CoA + CO2 (R03210, EC 2.3.1.47). Catalysed by 8-amino-7-oxononanoate synthase: RHPLAN_35950.
3) 8-Amino-7-oxononanoate <=> 7,8-Diaminononanoate. S-Adenosyl-L-methionine + 8-Amino-7-oxononanoate <=> S-Adenosyl-4-methylthio-2-oxobutanoate + 7,8-Diaminononanoate (R03231, EC 2.6.1.62). Catalysed by adenosylmethionine---8-amino-7-oxononanoate aminotransferase: RHPLAN_35960.
4) 7,8-Diaminononanoate <=> Dethiobiotin. ATP + 7,8-Diaminononanoate + CO2 <=> ADP + Orthophosphate + Dethiobiotin (R03182, EC 6.3.3.3). Catalysed by dethiobiotin synthetase: RHPLAN_35940.
5) Dethiobiotin <=> Biotin. Dethiobiotin + Sulfur donor + 2 S-Adenosyl-L-methionine + 2 e- + 2 H+ <=> Biotin + 2 L-Methionine + 2 5'-Deoxyadenosine (R01078, EC 2.8.1.6). Catalysed by biotin synthase: RHPLAN_13400.

[Molybdenum cofactor biosynthesis, GTP => molybdenum cofactor (module M00880, complete in this genome)]
1) GTP <=> (8S)-3',8-Cyclo-7,8-dihydroguanosine 5'-triphosphate. GTP + S-Adenosyl-L-methionine + Reduced acceptor <=> (8S)-3',8-Cyclo-7,8-dihydroguanosine 5'-triphosphate + 5'-Deoxyadenosine + L-Methionine + Acceptor (R09394, EC 4.1.99.22). Catalysed by GTP 3',8-cyclase: RHPLAN_31250.
2) (8S)-3',8-Cyclo-7,8-dihydroguanosine 5'-triphosphate <=> Precursor Z. (8S)-3',8-Cyclo-7,8-dihydroguanosine 5'-triphosphate + H2O <=> Precursor Z + Diphosphate (R11372, EC 4.6.1.17). Catalysed by cyclic pyranopterin monophosphate synthase: RHPLAN_39250.
3) Precursor Z <=> Molybdopterin. Precursor Z + 2 Thiocarboxy-[sulfur-carrier protein] <=> Molybdopterin + 2 Sulfur-carrier protein (R09395, EC 2.8.1.12). Catalysed by molybdopterin synthase catalytic subunit: RHPLAN_14670.
4) Molybdopterin <=> Adenylated molybdopterin. ATP + Molybdopterin <=> Diphosphate + Adenylated molybdopterin (R09726, EC 2.7.7.75). Catalysed by molybdopterin adenylyltransferase: RHPLAN_25070.
5) Adenylated molybdopterin <=> Molybdoenzyme molybdenum cofactor. Adenylated molybdopterin + Molybdate <=> Molybdoenzyme molybdenum cofactor + AMP + H2O (R09735, EC 2.10.1.1). Catalysed by molybdopterin molybdotransferase: RHPLAN_10910, RHPLAN_10950, RHPLAN_10960, RHPLAN_39240.

[Adenine ribonucleotide biosynthesis, IMP => ADP,ATP (module M00049, complete in this genome)]
1) IMP <=> N6-(1,2-Dicarboxyethyl)-AMP. GTP + IMP + L-Aspartate <=> GDP + Orthophosphate + N6-(1,2-Dicarboxyethyl)-AMP (R01135, EC 6.3.4.4). Catalysed by adenylosuccinate synthase: RHPLAN_59900.
2) N6-(1,2-Dicarboxyethyl)-AMP <=> AMP. N6-(1,2-Dicarboxyethyl)-AMP <=> Fumarate + AMP (R01083, EC 4.3.2.2). Catalysed by adenylosuccinate lyase: RHPLAN_32290.
3) AMP <=> ADP. ATP + AMP <=> 2 ADP (R00127, EC 2.7.4.3). Catalysed by adenylate kinase: RHPLAN_41530.
4) ADP <=> ATP. ATP + NDP <=> ADP + Nucleoside triphosphate (R00331, EC 2.7.4.6). Catalysed by nucleoside-diphosphate kinase: RHPLAN_44740.

[C1-unit interconversion, prokaryotes (module M00140, complete in this genome)]
1) Tetrahydrofolate <=> 5,10-Methylenetetrahydrofolate. 5,10-Methylenetetrahydrofolate + Glycine + H2O <=> Tetrahydrofolate + L-Serine (R00945, EC 2.1.2.1). Catalysed by glycine hydroxymethyltransferase: RHPLAN_37490.
2) 5,10-Methylenetetrahydrofolate <=> 5,10-Methenyltetrahydrofolate. 5,10-Methylenetetrahydrofolate + NADP+ <=> 5,10-Methenyltetrahydrofolate + NADPH (R01220, EC 1.5.1.5). Catalysed by methylenetetrahydrofolate dehydrogenase (NADP+) / methenyltetrahydrofolate cyclohydrolase: RHPLAN_04130, RHPLAN_33490.
3) 5,10-Methenyltetrahydrofolate <=> 10-Formyltetrahydrofolate. 5,10-Methenyltetrahydrofolate + H2O <=> 10-Formyltetrahydrofolate + H+ (R01655, EC 3.5.4.9). Catalysed by methylenetetrahydrofolate dehydrogenase (NADP+) / methenyltetrahydrofolate cyclohydrolase: RHPLAN_04130, RHPLAN_33490.
4) 10-Formyltetrahydrofolate <=> Tetrahydrofolate. Tetrahydrofolate + Formate + ATP <=> ADP + Orthophosphate + 10-Formyltetrahydrofolate (R00943, EC 6.3.4.3). Catalysed by formate--tetrahydrofolate ligase: RHPLAN_13150.

[Assimilatory sulfate reduction, sulfate => H2S (module M00176, complete in this genome)]
1) Sulfate <=> Adenylyl sulfate. ATP + Sulfate <=> Diphosphate + Adenylyl sulfate (R00529, EC 2.7.7.4). Catalysed by bifunctional enzyme CysN/CysC: RHPLAN_51790; sulfate adenylyltransferase subunit 2: RHPLAN_51780.
2) Adenylyl sulfate <=> 3'-Phosphoadenylyl sulfate. ATP + Adenylyl sulfate <=> ADP + 3'-Phosphoadenylyl sulfate (R00509, EC 2.7.1.25). Catalysed by bifunctional enzyme CysN/CysC: RHPLAN_51790.
3) 3'-Phosphoadenylyl sulfate <=> Sulfite. Thioredoxin + 3'-Phosphoadenylyl sulfate <=> Thioredoxin disulfide + Sulfite + Adenosine 3',5'-bisphosphate (R02021, EC 1.8.4.8). Catalysed by phosphoadenosine phosphosulfate reductase: RHPLAN_31280.
4) Sulfite <=> Hydrogen sulfide. Hydrogen sulfide + 3 NADP+ + 3 H2O <=> Sulfite + 3 NADPH + 3 H+ (R00858, EC 1.8.1.2). Catalysed by sulfite reductase (NADPH) flavoprotein alpha-component: RHPLAN_53730; sulfite reductase (NADPH) hemoprotein beta-component: RHPLAN_31320.

[Leucine biosynthesis, 2-oxoisovalerate => 2-oxoisocaproate (module M00432, complete in this genome)]
1) 3-Methyl-2-oxobutanoic acid + Acetyl-CoA <=> alpha-Isopropylmalate. alpha-Isopropylmalate + CoA <=> Acetyl-CoA + 3-Methyl-2-oxobutanoic acid + H2O (R01213, EC 2.3.3.13). Catalysed by 2-isopropylmalate synthase: RHPLAN_31840, RHPLAN_57220.
2) alpha-Isopropylmalate => (2R,3S)-3-Isopropylmalate. alpha-Isopropylmalate <=> 2-Isopropylmaleate + H2O (R03968, EC 4.2.1.33). Catalysed by 3-isopropylmalate/(R)-2-methylmalate dehydratase large subunit: RHPLAN_04630, RHPLAN_16620, RHPLAN_68920; 3-isopropylmalate/(R)-2-methylmalate dehydratase small subunit: RHPLAN_04580, RHPLAN_16630, RHPLAN_68910. Then: (2R,3S)-3-Isopropylmalate <=> 2-Isopropylmaleate + H2O (R04001, EC 4.2.1.33). Catalysed by 3-isopropylmalate/(R)-2-methylmalate dehydratase large subunit: RHPLAN_04630, RHPLAN_16620, RHPLAN_68920; 3-isopropylmalate/(R)-2-methylmalate dehydratase small subunit: RHPLAN_04580, RHPLAN_16630, RHPLAN_68910.
3) (2R,3S)-3-Isopropylmalate <=> 4-Methyl-2-oxopentanoate. (2R,3S)-3-Isopropylmalate + NAD+ <=> (2S)-2-Isopropyl-3-oxosuccinate + NADH + H+ (R04426, EC 1.1.1.85). Catalysed by 3-isopropylmalate dehydrogenase: RHPLAN_04490, RHPLAN_45770. Then: 4-Methyl-2-oxopentanoate + CO2 <=> (2S)-2-Isopropyl-3-oxosuccinate (R01652). Non-enzymatic.

[Fatty acid biosynthesis, initiation (module M00082, complete in this genome)]
1) Acetyl-CoA <=> Malonyl-CoA. ATP + Acetyl-CoA + HCO3- <=> ADP + Orthophosphate + Malonyl-CoA (R00742, EC 6.4.1.2). Catalysed by acetyl-CoA carboxylase, biotin carboxylase subunit: RHPLAN_43810; acetyl-CoA carboxylase carboxyl transferase subunit alpha: RHPLAN_07400; acetyl-CoA carboxylase carboxyl transferase subunit beta: RHPLAN_03530; acetyl-CoA carboxylase biotin carboxyl carrier protein: RHPLAN_43800.
2) Malonyl-CoA <=> Malonyl-[acyl-carrier protein]. Malonyl-CoA + Acyl-carrier protein <=> CoA + Malonyl-[acyl-carrier protein] (R01626, EC 2.3.1.39). Catalysed by [acyl-carrier-protein] S-malonyltransferase: RHPLAN_44950.
3) From the substrate of step 1: Acetyl-CoA <=> Acetyl-[acyl-carrier protein]. Reaction R01624. No gene is listed for this step.
4) Acetyl-[acyl-carrier protein] + Malonyl-[acyl-carrier protein] <=> Acetoacetyl-[acp]. Reaction R04355 (RHPLAN_03870, RHPLAN_32140, RHPLAN_32150, RHPLAN_44920), as in step 1 of module M00083.
Alternative to steps 3-4: Acetyl-CoA + Malonyl-[acyl-carrier protein] <=> Acetoacetyl-[acp]. Acetyl-CoA + Malonyl-[acyl-carrier protein] <=> Acetoacetyl-[acp] + CoA + CO2 (R10707, EC 2.3.1.180). Catalysed by 3-oxoacyl-[acyl-carrier-protein] synthase III: RHPLAN_37640.

[dTDP-L-Rha biosynthesis, Glc-1P => dTDP-L-Rha (module M00793, complete in this genome)]
1) D-Glucose 1-phosphate <=> dTDP-glucose. dTTP + D-Glucose 1-phosphate <=> Diphosphate + dTDP-glucose (R02328, EC 2.7.7.24). Catalysed by glucose-1-phosphate thymidylyltransferase: RHPLAN_51820.
2) dTDP-glucose <=> dTDP-4-oxo-6-deoxy-D-glucose. dTDP-glucose <=> dTDP-4-oxo-6-deoxy-D-glucose + H2O (R06513, EC 4.2.1.46). Catalysed by dTDP-glucose 4,6-dehydratase: RHPLAN_51830.
3) dTDP-4-oxo-6-deoxy-D-glucose <=> dTDP-4-dehydro-beta-L-rhamnose (R06514, EC 5.1.3.13). Catalysed by dTDP-4-dehydrorhamnose 3,5-epimerase: RHPLAN_05210, RHPLAN_12350, RHPLAN_51810.
4) dTDP-4-dehydro-beta-L-rhamnose <=> dTDP-L-rhamnose. dTDP-L-rhamnose + NADP+ <=> dTDP-4-dehydro-beta-L-rhamnose + NADPH + H+ (R02777, EC 1.1.1.133). Catalysed by dTDP-4-dehydrorhamnose reductase: RHPLAN_51800.

[Lipoic acid biosynthesis, plants and bacteria, octanoyl-ACP => dihydrolipoyl-E2/H (module M00881, complete in this genome)]
1) Octanoyl-[acp] <=> [Lipoyl-carrier protein E2]-N6-octanoyl-L-lysine. Octanoyl-[acp] + Lipoyl-carrier protein E2 <=> [Lipoyl-carrier protein E2]-N6-octanoyl-L-lysine + Acyl-carrier protein (R12427, EC 2.3.1.181). Catalysed by lipoyl(octanoyl) transferase: RHPLAN_40990.
2) [Lipoyl-carrier protein E2]-N6-octanoyl-L-lysine <=> Enzyme N6-(dihydrolipoyl)lysine. [Lipoyl-carrier protein E2]-N6-octanoyl-L-lysine + [Fe-S] cluster scaffold protein carrying a [4Fe-4S]2+ cluster + 2 S-Adenosyl-L-methionine + 2 Reduced [2Fe-2S] ferredoxin + 8 H+ <=> Enzyme N6-(dihydrolipoyl)lysine + [Fe-S] cluster scaffold protein + 2 Hydrogen sulfide + 4 Fe2+ + 2 L-Methionine + 2 5'-Deoxyadenosine + 2 Oxidized [2Fe-2S] ferredoxin (R12423, EC 2.8.1.8). Catalysed by lipoyl synthase: RHPLAN_39570.
3) From the substrate of step 1: Octanoyl-[acp] <=> [Glycine cleavage system H]-N6-octanoyl-L-lysine. Octanoyl-[acp] + Glycine cleavage system H <=> [Glycine cleavage system H]-N6-octanoyl-L-lysine + Acyl-carrier protein (R12428, EC 2.3.1.181). Catalysed by lipoyl(octanoyl) transferase: RHPLAN_40990.
4) [Glycine cleavage system H]-N6-octanoyl-L-lysine <=> Dihydrolipoylprotein. [Glycine cleavage system H]-N6-octanoyl-L-lysine + [Fe-S] cluster scaffold protein carrying a [4Fe-4S]2+ cluster + 2 S-Adenosyl-L-methionine + 2 Reduced [2Fe-2S] ferredoxin + 8 H+ <=> Dihydrolipoylprotein + [Fe-S] cluster scaffold protein + 2 Hydrogen sulfide + 4 Fe2+ + 2 L-Methionine + 2 5'-Deoxyadenosine + 2 Oxidized [2Fe-2S] ferredoxin (R12424, EC 2.8.1.8). Catalysed by lipoyl synthase: RHPLAN_39570.

[Guanine ribonucleotide degradation, GMP => Urate (module M00959, complete in this genome)]
1) GMP <=> Guanosine. GMP + H2O <=> Guanosine + Orthophosphate (R01227, EC 3.1.3.5). Catalysed by 5'/3'-nucleotidase: RHPLAN_34390; 5'-nucleotidase / UDP-sugar diphosphatase: RHPLAN_16970.
2) Guanosine <=> Guanine. Guanosine + Orthophosphate <=> Guanine + alpha-D-Ribose 1-phosphate (R02147, EC 2.4.2.1). Catalysed by purine-nucleoside/S-methyl-5'-thioadenosine phosphorylase / adenosine deaminase: RHPLAN_14860.
3) Guanine <=> Xanthine. Guanine + H2O <=> Xanthine + Ammonia (R01676, EC 3.5.4.3). Catalysed by guanine deaminase: RHPLAN_18220.
4) Xanthine <=> Urate. Reaction R02103 (RHPLAN_06460, RHPLAN_22530, RHPLAN_06470, RHPLAN_22520, RHPLAN_06480, RHPLAN_22510), as in step 7 of module M00958.

[Thiamine salvage pathway, HMP/HET => TMP (module M00899, complete in this genome)]
1) 5-(2-Hydroxyethyl)-4-methylthiazole <=> 4-Methyl-5-(2-phosphooxyethyl)thiazole. ATP + 5-(2-Hydroxyethyl)-4-methylthiazole <=> ADP + 4-Methyl-5-(2-phosphooxyethyl)thiazole (R04448, EC 2.7.1.50). Catalysed by hydroxyethylthiazole kinase: RHPLAN_49640.
2) New starting compound: 4-Amino-5-hydroxymethyl-2-methylpyrimidine <=> 4-Amino-2-methyl-5-(phosphooxymethyl)pyrimidine. ATP + 4-Amino-5-hydroxymethyl-2-methylpyrimidine <=> ADP + 4-Amino-2-methyl-5-(phosphooxymethyl)pyrimidine (R03471, EC 2.7.1.49). Catalysed by hydroxymethylpyrimidine/phosphomethylpyrimidine kinase: RHPLAN_49620.
3) 4-Amino-2-methyl-5-(phosphooxymethyl)pyrimidine <=> 4-Amino-5-hydroxymethyl-2-methylpyrimidine diphosphate. ATP + 4-Amino-2-methyl-5-(phosphooxymethyl)pyrimidine <=> ADP + 4-Amino-5-hydroxymethyl-2-methylpyrimidine diphosphate (R04509, EC 2.7.4.7). Catalysed by hydroxymethylpyrimidine/phosphomethylpyrimidine kinase: RHPLAN_49620.
4) 4-Amino-5-hydroxymethyl-2-methylpyrimidine diphosphate + 4-Methyl-5-(2-phosphooxyethyl)thiazole <=> Thiamin monophosphate. 4-Amino-5-hydroxymethyl-2-methylpyrimidine diphosphate + 4-Methyl-5-(2-phosphooxyethyl)thiazole <=> Diphosphate + Thiamin monophosphate (R03223, EC 2.5.1.3). Catalysed by thiamine-phosphate pyrophosphorylase: RHPLAN_18370, RHPLAN_22060, RHPLAN_49630.

[Serine biosynthesis, glycerate-3P => serine (module M00020, complete in this genome)]
1) 3-Phospho-D-glycerate <=> 3-Phosphonooxypyruvate. 3-Phospho-D-glycerate + NAD+ <=> 3-Phosphonooxypyruvate + NADH + H+ (R01513, EC 1.1.1.95). Catalysed by D-3-phosphoglycerate dehydrogenase / 2-oxoglutarate reductase: RHPLAN_08300, RHPLAN_19540, RHPLAN_27190, RHPLAN_33130, RHPLAN_59940, RHPLAN_60170.
2) 3-Phosphonooxypyruvate <=> O-Phospho-L-serine. O-Phospho-L-serine + 2-Oxoglutarate <=> 3-Phosphonooxypyruvate + L-Glutamate (R04173, EC 2.6.1.52). Catalysed by phosphoserine aminotransferase: RHPLAN_59960.
3) O-Phospho-L-serine <=> L-Serine. O-Phospho-L-serine + H2O <=> L-Serine + Orthophosphate (R00582, EC 3.1.3.3). Catalysed by phosphoserine phosphatase: RHPLAN_57450.

[Proline biosynthesis, glutamate => proline (module M00015, complete in this genome)]
1) L-Glutamate <=> L-Glutamyl 5-phosphate. ATP + L-Glutamate <=> ADP + L-Glutamyl 5-phosphate (R00239, EC 2.7.2.11). Catalysed by glutamate 5-kinase: RHPLAN_05550.
2) L-Glutamyl 5-phosphate <=> L-Glutamate 5-semialdehyde. L-Glutamate 5-semialdehyde + Orthophosphate + NADP+ <=> L-Glutamyl 5-phosphate + NADPH + H+ (R03313, EC 1.2.1.41). Catalysed by glutamate-5-semialdehyde dehydrogenase: RHPLAN_05380.
3) L-Glutamate 5-semialdehyde <=> (S)-1-Pyrroline-5-carboxylate. L-Glutamate 5-semialdehyde <=> (S)-1-Pyrroline-5-carboxylate + H2O (R03314). Non-enzymatic.
4) (S)-1-Pyrroline-5-carboxylate <=> L-Proline. L-Proline + NADP+ <=> (S)-1-Pyrroline-5-carboxylate + NADPH + H+ (R01251, EC 1.5.1.2). Catalysed by pyrroline-5-carboxylate reductase: RHPLAN_14820.

[Propanoyl-CoA metabolism, propanoyl-CoA => succinyl-CoA (module M00741, complete in this genome)]
1) Propanoyl-CoA <=> (S)-Methylmalonyl-CoA. ATP + Propanoyl-CoA + HCO3- <=> ADP + Orthophosphate + (S)-Methylmalonyl-CoA (R01859, EC 6.4.1.3). Catalysed by propionyl-CoA carboxylase alpha subunit: RHPLAN_41040; propionyl-CoA carboxylase beta subunit: RHPLAN_41270.
2) (S)-Methylmalonyl-CoA <=> (R)-Methylmalonyl-CoA. (R)-Methylmalonyl-CoA <=> (S)-Methylmalonyl-CoA (R02765, EC 5.1.99.1). Catalysed by methylmalonyl-CoA/ethylmalonyl-CoA epimerase: RHPLAN_38920.
3) (R)-Methylmalonyl-CoA <=> Succinyl-CoA (R00833, EC 5.4.99.2). Catalysed by methylmalonyl-CoA mutase: RHPLAN_28920, RHPLAN_28930.

[UDP-Glc biosynthesis, Glc => UDP-Glc (module M00549, complete in this genome)]
1) alpha-D-Glucose <=> alpha-D-Glucose 6-phosphate. Polyphosphate + alpha-D-Glucose <=> Polyphosphate + alpha-D-Glucose 6-phosphate (R02189, EC 2.7.1.63). Catalysed by polyphosphate glucokinase: RHPLAN_25780.
2) alpha-D-Glucose 6-phosphate <=> D-Glucose 1-phosphate. D-Glucose 1-phosphate <=> alpha-D-Glucose 6-phosphate (R00959, EC 5.4.2.2). Catalysed by phosphomannomutase / phosphoglucomutase: RHPLAN_67310.
3) D-Glucose 1-phosphate <=> UDP-glucose. UTP + D-Glucose 1-phosphate <=> Diphosphate + UDP-glucose (R00289, EC 2.7.7.9). Catalysed by UTP--glucose-1-phosphate uridylyltransferase: RHPLAN_17050.

[Assimilatory nitrate reduction, nitrate => ammonia (module M00531, complete in this genome)]
1) Nitrate <=> Nitrite. Nitrite + Acceptor + H2O <=> Nitrate + Reduced acceptor (R00798, EC 1.7.99.-). Catalysed by nitrate reductase / nitrite oxidoreductase, alpha subunit: RHPLAN_30920; nitrate reductase / nitrite oxidoreductase, beta subunit: RHPLAN_30930; assimilatory nitrate reductase catalytic subunit: RHPLAN_53740; nitrate reductase gamma subunit: RHPLAN_30950.
2) Nitrite <=> Ammonia. Ammonia + 3 NAD+ + 2 H2O <=> Nitrite + 3 NADH + 3 H+ (R00787, EC 1.7.1.4). Catalysed by nitrite reductase [NAD(P)H] small subunit: RHPLAN_18030; nitrite reductase [NAD(P)H] large subunit: RHPLAN_18020. Alternatively: Ammonia + 3 NADP+ + 2 H2O <=> Nitrite + 3 NADPH + 3 H+ (R00789, EC 1.7.1.4). Catalysed by nitrite reductase [NAD(P)H] small subunit: RHPLAN_18030; nitrite reductase [NAD(P)H] large subunit: RHPLAN_18020.

[Pyruvate oxidation, pyruvate => acetyl-CoA (module M00307, complete in this genome)]
1) Pyruvate + Thiamin diphosphate => 2-(alpha-Hydroxyethyl)thiamine diphosphate. Pyruvate + Thiamin diphosphate <=> 2-(alpha-Hydroxyethyl)thiamine diphosphate + CO2 (R00014, EC 1.2.4.1, 2.2.1.6, 4.1.1.1). Catalysed by pyruvate dehydrogenase E1 component subunit alpha: RHPLAN_39500; pyruvate dehydrogenase E1 component subunit beta: RHPLAN_39510; pyruvate dehydrogenase E1 component: RHPLAN_08410; pyruvate decarboxylase: RHPLAN_12660; acetolactate synthase I/II/III large subunit: RHPLAN_01560, RHPLAN_08020, RHPLAN_08980, RHPLAN_09590, RHPLAN_18910, RHPLAN_19170, RHPLAN_26970, RHPLAN_27560, RHPLAN_30550, RHPLAN_30610, RHPLAN_39600, RHPLAN_44460, RHPLAN_54650, RHPLAN_54780, RHPLAN_57410, RHPLAN_59800, RHPLAN_65380; acetolactate synthase I/III small subunit: RHPLAN_57400.
2) 2-(alpha-Hydroxyethyl)thiamine diphosphate + Enzyme N6-(lipoyl)lysine <=> [Dihydrolipoyllysine-residue acetyltransferase] S-acetyldihydrolipoyllysine + Thiamin diphosphate (R03270, EC 1.2.4.1). Catalysed by pyruvate dehydrogenase E1 component subunit alpha: RHPLAN_39500; pyruvate dehydrogenase E1 component subunit beta: RHPLAN_39510; pyruvate dehydrogenase E1 component: RHPLAN_08410.
3) [Dihydrolipoyllysine-residue acetyltransferase] S-acetyldihydrolipoyllysine => Acetyl-CoA + Enzyme N6-(dihydrolipoyl)lysine. Acetyl-CoA + Enzyme N6-(dihydrolipoyl)lysine <=> CoA + [Dihydrolipoyllysine-residue acetyltransferase] S-acetyldihydrolipoyllysine (R02569, EC 2.3.1.12). Catalysed by pyruvate dehydrogenase E2 component (dihydrolipoyllysine-residue acetyltransferase): RHPLAN_39530, RHPLAN_60630.
Alternative to steps 1-3: Pyruvate <=> Acetyl-CoA. Pyruvate + CoA + NAD+ <=> Acetyl-CoA + CO2 + NADH + H+ (R00209, EC 1.2.1.104). Catalysed by pyruvate dehydrogenase E1 component subunit alpha: RHPLAN_39500; pyruvate dehydrogenase E1 component subunit beta: RHPLAN_39510; pyruvate dehydrogenase E1 component: RHPLAN_08410; dihydrolipoyl dehydrogenase: RHPLAN_05040, RHPLAN_39550; pyruvate dehydrogenase E2 component (dihydrolipoyllysine-residue acetyltransferase): RHPLAN_39530, RHPLAN_60630. Alternatively: 2 Reduced ferredoxin + Acetyl-CoA + CO2 + 2 H+ <=> 2 Oxidized ferredoxin + Pyruvate + CoA (R01196, EC 1.2.7.11). Catalysed by 2-oxoglutarate/2-oxoacid ferredoxin oxidoreductase subunit alpha: RHPLAN_41340; 2-oxoglutarate/2-oxoacid ferredoxin oxidoreductase subunit beta: RHPLAN_41350.
4) Enzyme N6-(dihydrolipoyl)lysine <=> Enzyme N6-(lipoyl)lysine. Reaction R07618 (RHPLAN_05040, RHPLAN_39550), as in step 6 of module M00009.

[Phosphatidylcholine (PC) biosynthesis, PE => PC (module M00091, complete in this genome)]
1) Phosphatidylethanolamine <=> Phosphatidyl-N-methylethanolamine. S-Adenosyl-L-methionine + Phosphatidylethanolamine <=> S-Adenosyl-L-homocysteine + Phosphatidyl-N-methylethanolamine (R02056, EC 2.1.1.17). Catalysed by phosphatidylethanolamine/phosphatidyl-N-methylethanolamine N-methyltransferase: RHPLAN_02960, RHPLAN_12980, RHPLAN_39370, RHPLAN_58780.
2) Phosphatidyl-N-methylethanolamine <=> Phosphatidyl-N-dimethylethanolamine. S-Adenosyl-L-methionine + Phosphatidyl-N-methylethanolamine <=> S-Adenosyl-L-homocysteine + Phosphatidyl-N-dimethylethanolamine (R03424, EC 2.1.1.71). Catalysed by phosphatidylethanolamine/phosphatidyl-N-methylethanolamine N-methyltransferase: RHPLAN_02960, RHPLAN_12980, RHPLAN_39370, RHPLAN_58780.
3) Phosphatidyl-N-dimethylethanolamine <=> Phosphatidylcholine. S-Adenosyl-L-methionine + Phosphatidyl-N-dimethylethanolamine <=> S-Adenosyl-L-homocysteine + Phosphatidylcholine (R01320, EC 2.1.1.71). Catalysed by phosphatidylethanolamine/phosphatidyl-N-methylethanolamine N-methyltransferase: RHPLAN_02960, RHPLAN_12980, RHPLAN_39370, RHPLAN_58780.

[Phosphatidylethanolamine (PE) biosynthesis, PA => PS => PE (module M00093, complete in this genome)]
1) Phosphatidate <=> CDP-diacylglycerol. CTP + Phosphatidate <=> Diphosphate + CDP-diacylglycerol (R01799, EC 2.7.7.41). Catalysed by phosphatidate cytidylyltransferase: RHPLAN_39100.
2) CDP-diacylglycerol <=> Phosphatidylserine. CDP-diacylglycerol + L-Serine <=> CMP + Phosphatidylserine (R01800, EC 2.7.8.8). Catalysed by CDP-diacylglycerol---serine O-phosphatidyltransferase: RHPLAN_31950.
3) Phosphatidylserine <=> Phosphatidylethanolamine. Phosphatidylserine <=> Phosphatidylethanolamine + CO2 (R02055, EC 4.1.1.65). Catalysed by phosphatidylserine decarboxylase: RHPLAN_13010, RHPLAN_31940.

[Glycogen biosynthesis, glucose-1P => glycogen/starch (module M00854, complete in this genome)]
1) D-Glucose 1-phosphate <=> UDP-glucose. Reaction R00289 (RHPLAN_17050), as in step 3 of module M00549.
2) UDP-glucose <=> Amylose. UDP-glucose + Amylose <=> UDP + Amylose (R00292, EC 2.4.1.11). Catalysed by glycogen synthase: RHPLAN_13780.
3) From the substrate of step 1: D-Glucose 1-phosphate <=> ADP-glucose. Reaction R00948. No gene is listed for this step.
4) ADP-glucose <=> Amylose. Reaction R02421. No gene is listed for this step.
5) Amylose <=> Starch (R02110, EC 2.4.1.18). Catalysed by 1,4-alpha-glucan branching enzyme: RHPLAN_55300.

[UDP-Xyl/L-Ara biosynthesis, UDP-Glc => UDP-Xyl => UDP-L-Ala (module M00997, complete in this genome)]
1) UDP-glucose <=> UDP-glucuronate. UDP-glucose + H2O + 2 NAD+ <=> UDP-glucuronate + 2 NADH + 2 H+ (R00286, EC 1.1.1.22). Catalysed by UDPglucose 6-dehydrogenase: RHPLAN_51940, RHPLAN_67410.
2) UDP-glucuronate <=> UDP-D-xylose. UDP-glucuronate <=> UDP-D-xylose + CO2 (R01384, EC 4.1.1.35). Catalysed by UDP-glucuronate decarboxylase: RHPLAN_23370, RHPLAN_51930.
3) UDP-D-xylose <=> UDP-L-arabinose. UDP-L-arabinose <=> UDP-D-xylose (R01473, EC 5.1.3.5). Catalysed by UDP-arabinose 4-epimerase: RHPLAN_50430, RHPLAN_53600.

[GDP-Man biosynthesis, Fru-6P => GDP-Man (module M01000, complete in this genome)]
1) D-Fructose 6-phosphate <=> D-Mannose 6-phosphate. D-Mannose 6-phosphate <=> D-Fructose 6-phosphate (R00772, EC 5.3.1.8). Catalysed by mannose-6-phosphate isomerase: RHPLAN_06120; mannose-1-phosphate guanylyltransferase / mannose-6-phosphate isomerase: RHPLAN_49840.
2) D-Mannose 6-phosphate <=> D-Mannose 1-phosphate (R01818, EC 5.4.2.8). Catalysed by phosphomannomutase / phosphoglucomutase: RHPLAN_67310.
3) D-Mannose 1-phosphate <=> GDP-mannose. GTP + D-Mannose 1-phosphate <=> Diphosphate + GDP-mannose (R00885, EC 2.7.7.13). Catalysed by mannose-1-phosphate guanylyltransferase / mannose-6-phosphate isomerase: RHPLAN_49840.

[Cysteine biosynthesis, serine => cysteine (module M00021, complete in this genome)]
1) L-Serine <=> O-Acetyl-L-serine. L-Serine + Acetyl-CoA <=> O-Acetyl-L-serine + CoA (R00586, EC 2.3.1.30). Catalysed by serine O-acetyltransferase: RHPLAN_43090.
2) O-Acetyl-L-serine + Hydrogen sulfide <=> L-Cysteine. O-Acetyl-L-serine + Hydrogen sulfide <=> L-Cysteine + Acetate (R00897, EC 2.5.1.47). Catalysed by cysteine synthase: RHPLAN_33660.

[C10-C20 isoprenoid biosynthesis, bacteria (module M00364, complete in this genome)]
1) Dimethylallyl diphosphate + Isopentenyl diphosphate <=> Geranyl diphosphate. Dimethylallyl diphosphate + Isopentenyl diphosphate <=> Diphosphate + Geranyl diphosphate (R01658, EC 2.5.1.1). Catalysed by farnesyl diphosphate synthase: RHPLAN_69470.
2) Geranyl diphosphate + Isopentenyl diphosphate <=> trans,trans-Farnesyl diphosphate. Geranyl diphosphate + Isopentenyl diphosphate <=> Diphosphate + trans,trans-Farnesyl diphosphate (R02003, EC 2.5.1.10). Catalysed by farnesyl diphosphate synthase: RHPLAN_69470.
3) trans,trans-Farnesyl diphosphate + Isopentenyl diphosphate <=> Geranylgeranyl diphosphate. Reaction R02061. No gene is listed for this step.

[Glutathione biosynthesis, glutamate => glutathione (module M00118, complete in this genome)]
1) L-Glutamate <=> gamma-L-Glutamyl-L-cysteine. ATP + L-Glutamate + L-Cysteine <=> ADP + Orthophosphate + gamma-L-Glutamyl-L-cysteine (R00894, EC 6.3.2.2). Catalysed by glutamate---cysteine ligase: RHPLAN_64110; glutamate---cysteine ligase / carboxylate-amine ligase: RHPLAN_18950.
2) gamma-L-Glutamyl-L-cysteine <=> Glutathione. ATP + gamma-L-Glutamyl-L-cysteine + Glycine <=> ADP + Orthophosphate + Glutathione (R00497, EC 6.3.2.3). Catalysed by glutathione synthase: RHPLAN_02810.

[CAM (Crassulacean acid metabolism), light (module M00169, complete in this genome)]
1) (S)-Malate <=> Pyruvate + CO2. (S)-Malate + NADP+ <=> Pyruvate + CO2 + NADPH + H+ (R00216, EC 1.1.1.40). Catalysed by malate dehydrogenase (oxaloacetate-decarboxylating)(NADP+): RHPLAN_70900.
2) Pyruvate <=> Phosphoenolpyruvate. ATP + Pyruvate + Orthophosphate <=> AMP + Phosphoenolpyruvate + Diphosphate (R00206, EC 2.7.9.1). Catalysed by pyruvate, orthophosphate dikinase: RHPLAN_25300.

[Proline degradation, proline => glutamate (module M00970, complete in this genome)]
1) L-Proline <=> (S)-1-Pyrroline-5-carboxylate. L-Proline + Quinone <=> (S)-1-Pyrroline-5-carboxylate + Hydroquinone (R01253, EC 1.5.5.2). Catalysed by RHH-type transcriptional regulator, proline utilization regulon repressor / proline dehydrogenase / delta 1-pyrroline-5-carboxylate dehydrogenase: RHPLAN_61070.
2) (S)-1-Pyrroline-5-carboxylate <=> L-Glutamate 5-semialdehyde. L-Glutamate 5-semialdehyde <=> (S)-1-Pyrroline-5-carboxylate + H2O (R03314). Non-enzymatic.
3) L-Glutamate 5-semialdehyde <=> L-Glutamate. L-Glutamate 5-semialdehyde + NADP+ + H2O <=> L-Glutamate + NADPH + H+ (R13148, EC 1.2.1.88). Catalysed by RHH-type transcriptional regulator, proline utilization regulon repressor / proline dehydrogenase / delta 1-pyrroline-5-carboxylate dehydrogenase: RHPLAN_61070.

[GDP-L-Fuc biosynthesis, GDP-Man => GDP-L-Fuc (module M01016, complete in this genome)]
1) GDP-mannose <=> GDP-4-dehydro-6-deoxy-D-mannose. GDP-mannose <=> GDP-4-dehydro-6-deoxy-D-mannose + H2O (R00888, EC 4.2.1.47). Catalysed by GDPmannose 4,6-dehydratase: RHPLAN_28950, RHPLAN_50070.
2) GDP-4-dehydro-6-deoxy-D-mannose <=> GDP-L-fucose. GDP-L-fucose + NADP+ <=> GDP-4-dehydro-6-deoxy-D-mannose + NADPH + H+ (R05692, EC 1.1.1.271). Catalysed by GDP-L-fucose synthase: RHPLAN_59360.

[3-Hydroxypropionate bi-cycle (module M00376, partly present)]
1) Acetyl-CoA <=> Malonyl-CoA. Reaction R00742 (RHPLAN_43810, RHPLAN_07400, RHPLAN_03530, RHPLAN_43800), as in step 1 of module M00082.
2) Malonyl-CoA <=> 3-Oxopropanoate. Reaction R00740. No gene is listed for this step.
3) 3-Oxopropanoate <=> 3-Hydroxypropanoate. 3-Hydroxypropanoate + NADP+ <=> 3-Oxopropanoate + NADPH + H+ (R09289, EC 1.1.1.-). Catalysed by 3-hydroxypropanoate dehydrogenase: RHPLAN_61860.
4) 3-Hydroxypropanoate <=> 3-Hydroxypropionyl-CoA. Reaction R09286. No gene is listed for this step.
5) 3-Hydroxypropionyl-CoA <=> Propenoyl-CoA. 3-Hydroxypropionyl-CoA <=> Propenoyl-CoA + H2O (R03045, EC 4.2.1.17). Catalysed by enoyl-CoA hydratase: RHPLAN_03380; 3-hydroxyacyl-CoA dehydrogenase / enoyl-CoA hydratase / 3-hydroxybutyryl-CoA epimerase: RHPLAN_52060, RHPLAN_64150.
6) Propenoyl-CoA <=> Propanoyl-CoA. Propanoyl-CoA + NADP+ <=> Propenoyl-CoA + NADPH + H+ (R00919, EC 1.3.1.-). Catalysed by acrylyl-CoA reductase (NADPH): RHPLAN_25380.
7) Propanoyl-CoA <=> (S)-Methylmalonyl-CoA. Reaction R01859 (RHPLAN_41040, RHPLAN_41270), as in step 1 of module M00741.
8) (S)-Methylmalonyl-CoA <=> (R)-Methylmalonyl-CoA. Reaction R02765 (RHPLAN_38920), as in step 2 of module M00741.
9) (R)-Methylmalonyl-CoA <=> Succinyl-CoA. Reaction R00833 (RHPLAN_28920, RHPLAN_28930), as in step 3 of module M00741.
10) Succinyl-CoA <=> Succinate. Reaction R00406. No gene is listed for this step.
11) Succinate <=> Fumarate. Reaction R02164 (RHPLAN_04380, RHPLAN_62200, RHPLAN_04370, RHPLAN_04400, RHPLAN_04390), as in step 8 of module M00009.
12) Fumarate <=> (S)-Malate. Reaction R01082 (RHPLAN_48350, RHPLAN_21940, RHPLAN_21950, RHPLAN_57580), as in step 9 of module M00009.
